One subsystem of NGO_557 (aimeepotter/Gc_GENRE_2022), a genome-scale metabolic model of an organism or community that the file does not name: 7 reactions and 6 genes.
The model file names no subsystems; reactions are grouped by the subsystem or pathway that their identifiers have in BiGG, VMH, KEGG or MetaCyc, so a group may be only a fragment of its pathway.

1. L-asparaginase, EC 3.5.1.1, 3.5.1.38, 3.5.5.4
   L-Asparagine + H2O => L-Aspartate + Ammonium  (cytosol)
   Genes: NGO1339

2. L-aspartase, EC 4.3.1.1
   L-Aspartate => Fumarate + Ammonium  (cytosol)
   Genes: NGO0556

3. Aspartate transaminase, EC 2.6.1.1
   2-Oxoglutarate + L-Aspartate <=> L-Glutamate + Oxaloacetate  (cytosol)
   Genes: NGO1452

4. L-alanine transaminase, EC 2.6.1.2
   L-Glutamate + Pyruvate => 2-Oxoglutarate + L-Alanine  (cytosol)
   Genes: NGO1047

5. Alanine racemase, EC 5.1.1.1
   L-Alanine <=> D-Alanine  (cytosol)
   Genes: NGO1295

6. D-Amino acid dehydrogenase, EC 1.4.99.1
   D-Alanine + Flavin-adenine-dinucleotide-oxidized + H2O => Flavin-adenine-dinucleotide-reduced + Ammonium + Pyruvate  (cytosol)
   Genes: NGO1808

7. L-asparaginase, EC 3.5.1.1, 3.5.1.38, 3.5.5.4
   L-Asparagine + H2O => L-Aspartate + Ammonium  (periplasm)
   Genes: NGO1339

Subsystem: Alanine and Aspartate Metabolism